reduced_model_S35 (LewisLabUCSD/iCHO3K): HEPARAN SULFATE DEGRADATION
Organism: an organism or community that the file does not name
27 reactions and 8 genes.

1. heparan sulfate proteoglycan protease, lysosome (endosome)
   h2o + heparan sulfate proteoglycan => protein-linked serine residue (glycosaminoglycan attachment site) + heparan sulfate, free chain  (lysosome)

2. N-acetylglucosamine-6-sulfatase, lysosomal
   h2o + heparan sulfate, free chain <=> proton + sulfate + heparan sulfate, degradation product 1  (lysosome)
   Genes: Gns

3. heparan-N-sulfatase, lysosomal
   h2o + heparan sulfate, degradation product 1 => proton + sulfate + heparan sulfate, degradation product 2  (lysosome)
   Genes: Sgsh

4. heparan-glucosaminide N-acetyltransferase, lysosomal
   acetyl-coa [cytosol] + heparan sulfate, degradation product 2 [lysosome] => coenzyme a [cytosol] + proton [lysosome] + heparan sulfate, degradation product 3 [lysosome]
   Genes: Hgsnat

5. alpha-N-acetylglucosaminidase, lysosomal
   h2o + heparan sulfate, degradation product 3 => n-acetyl-d-glucosamine + heparan sulfate, degradation product 4  (lysosome)
   Genes: Naglu

6. alpha-L-iduronidase, lysosomal
   h2o + heparan sulfate, degradation product 4 => l-iduronate + heparan sulfate, degradation product 5  (lysosome)
   Genes: Idua

7. N-acetylglucosamine-6-sulfatase, lysosomal
   h2o + heparan sulfate, degradation product 5 <=> proton + sulfate + heparan sulfate, degradation product 6  (lysosome)
   Genes: Gns

8. heparan-N-sulfatase, lysosomal
   h2o + heparan sulfate, degradation product 6 => proton + sulfate + heparan sulfate, degradation product 7  (lysosome)
   Genes: Sgsh

9. heparan-glucosaminide N-acetyltransferase, lysosomal
   acetyl-coa [cytosol] + heparan sulfate, degradation product 7 [lysosome] => coenzyme a [cytosol] + proton [lysosome] + heparan sulfate, degradation product 8 [lysosome]
   Genes: Hgsnat

10. alpha-N-acetylglucosaminidase, lysosomal
   h2o + heparan sulfate, degradation product 8 => n-acetyl-d-glucosamine + heparan sulfate, degradation product 9  (lysosome)
   Genes: Naglu

11. beta-glucuronidase, lysosomal
   h2o + heparan sulfate, degradation product 9 => d-glucuronate + heparan sulfate, degradation product 10  (lysosome)
   Genes: Hpse or Gusb

12. N-acetylglucosamine-3-sulfatase, lysosomal
   h2o + heparan sulfate, degradation product 10 <=> proton + sulfate + heparan sulfate, degradation product 11  (lysosome)

13. N-acetylglucosamine-6-sulfatase, lysosomal
   h2o + heparan sulfate, degradation product 11 <=> proton + sulfate + heparan sulfate, degradation product 12  (lysosome)
   Genes: Gns

14. heparan-N-sulfatase, lysosomal
   h2o + heparan sulfate, degradation product 12 => proton + sulfate + heparan sulfate, degradation product 13  (lysosome)
   Genes: Sgsh

15. heparan-glucosaminide N-acetyltransferase, lysosomal
   acetyl-coa [cytosol] + heparan sulfate, degradation product 13 [lysosome] => coenzyme a [cytosol] + proton [lysosome] + heparan sulfate, degradation product 14 [lysosome]
   Genes: Hgsnat

16. alpha-N-acetylglucosaminidase, lysosomal
   h2o + heparan sulfate, degradation product 14 => n-acetyl-d-glucosamine + heparan sulfate, degradation product 15  (lysosome)
   Genes: Naglu

17. iduronate-2-sulfatase, lysosomal
   h2o + heparan sulfate, degradation product 15 => proton + sulfate + heparan sulfate, degradation product 16  (lysosome)
   Genes: Ids

18. alpha-L-iduronidase, lysosomal
   h2o + heparan sulfate, degradation product 16 => l-iduronate + heparan sulfate, degradation product 17  (lysosome)
   Genes: Idua

19. N-acetylglucosamine-3-sulfatase, lysosomal
   h2o + heparan sulfate, degradation product 17 <=> proton + sulfate + heparan sulfate, degradation product 18  (lysosome)

20. heparan-N-sulfatase, lysosomal
   h2o + heparan sulfate, degradation product 18 => proton + sulfate + heparan sulfate, degradation product 19  (lysosome)
   Genes: Sgsh

21. heparan-glucosaminide N-acetyltransferase, lysosomal
   acetyl-coa [cytosol] + heparan sulfate, degradation product 19 [lysosome] => coenzyme a [cytosol] + proton [lysosome] + heparan sulfate, degradation product 20 [lysosome]
   Genes: Hgsnat

22. alpha-N-acetylglucosaminidase, lysosomal
   h2o + heparan sulfate, degradation product 20 => n-acetyl-d-glucosamine + heparan sulfate, degradation product 21  (lysosome)
   Genes: Naglu

23. iduronate-2-sulfatase, lysosomal
   h2o + heparan sulfate, degradation product 21 => proton + sulfate + heparan sulfate, degradation product 22  (lysosome)
   Genes: Ids

24. alpha-L-iduronidase, lysosomal
   h2o + heparan sulfate, degradation product 22 => l-iduronate + heparan sulfate, degradation product 23  (lysosome)
   Genes: Idua

25. N-acetylglucosamine-3-sulfatase, lysosomal
   h2o + heparan sulfate, degradation product 23 <=> proton + sulfate + heparan sulfate, degradation product 24  (lysosome)

26. alpha-N-acetylglucosaminidase, lysosomal
   h2o + heparan sulfate, degradation product 24 => n-acetyl-d-glucosamine + heparan sulfate, degradation product 25  (lysosome)
   Genes: Naglu

27. degradation of proteoglycan linkage region, lysosomal
   3 h2o + heparan sulfate, degradation product 25 => 2 d-galactose + d-glucuronate + aldehydo-d-xylose  (lysosome)

Genes: Hpse, Gusb, Naglu, Sgsh, Hgsnat, Idua, Ids, Gns